Pentose phosphate pathway in Escherichia coli O157:H7 str. TW14359 (genome 544404.4)
Subsystem of BiGGr 544404_4, a genome-scale metabolic model of Escherichia coli O157:H7 str. TW14359 (genome 544404.4). It holds 12 reactions and 13 genes.
The model file names no subsystems; reactions are grouped by the subsystem or pathway that their identifiers have in BiGG, VMH, KEGG or MetaCyc, so a group may be only a fragment of its pathway.

1. glucose 6-phosphate dehydrogenase (G6PDH2r), EC 1.1.1.363, 1.1.1.49
   D-glucopyranose 6-phosphate(2-) + NADP(3-) <-> 6-O-phosphonato-D-glucono-1,5-lactone(2-) + hydron + NADPH(4-)  (cytosol)
   Genes: HGFPPMCE_02424
   Rhea 15841

2. 6-phosphogluconolactonase (PGL), EC 3.1.1.31
   6-O-phosphonato-D-glucono-1,5-lactone(2-) + H2O -> 6-phosphonatooxy-D-gluconate + hydron  (cytosol)
   Genes: HGFPPMCE_00808
   Rhea 12556

3. 6-phosphogluconate dehydratase (EDD), EC 4.2.1.12
   6-phosphonatooxy-D-gluconate -> 2-dehydro-3-deoxy-6-phosphonato-D-gluconate(3-) + H2O  (cytosol)
   Genes: HGFPPMCE_02423
   Rhea 17277

4. 2-dehydro-3-deoxy-phosphogluconate aldolase (EDA), EC 4.1.2.14, 4.1.2.55
   2-dehydro-3-deoxy-6-phosphonato-D-gluconate(3-) -> glyceraldehyde 3-phosphate(2-) + pyruvate  (cytosol)
   Genes: HGFPPMCE_02422

5. transaldolase (TALA), EC 2.2.1.2
   glyceraldehyde 3-phosphate(2-) + sedoheptulose 7-phosphate(2-) <-> D-erythrose 4-phosphate(2-) + beta-D-fructofuranose 6-phosphate(2-)  (cytosol)
   Genes: HGFPPMCE_00007 or HGFPPMCE_03411

6. Sedoheptulose 1,7-bisphosphate D-glyceraldehyde-3-phosphate-lyase (FBA3), EC 4.1.2, 4.1.2.13
   sedoheptulose 1,7-bisphosphate(4-) <-> glycerone phosphate(2-) + D-erythrose 4-phosphate(2-)  (cytosol)
   Genes: HGFPPMCE_03903
   Rhea 30167

7. transketolase (TKT2), EC 2.2.1.1
   D-erythrose 4-phosphate(2-) + D-xylulose 5-phosphate(2-) <-> beta-D-fructofuranose 6-phosphate(2-) + glyceraldehyde 3-phosphate(2-)  (cytosol)
   Genes: HGFPPMCE_03917 or HGFPPMCE_03412

8. transketolase (TKT1), EC 2.2.1.1
   D-ribofuranose 5-phosphate(2-) + D-xylulose 5-phosphate(2-) <-> glyceraldehyde 3-phosphate(2-) + sedoheptulose 7-phosphate(2-)  (cytosol)
   Genes: HGFPPMCE_03917 or HGFPPMCE_03412

9. phosphofructokinase (s7p) (PFK_3), EC 2.7.1, 2.7.1.11
   ATP(4-) + sedoheptulose 7-phosphate(2-) -> ADP(3-) + hydron + sedoheptulose 1,7-bisphosphate(4-)  (cytosol)
   Genes: HGFPPMCE_04974
   Rhea 31443

10. phosphogluconate dehydrogenase (GND), EC 1.1.1.351, 1.1.1.44
   6-phosphonatooxy-D-gluconate + NADP(3-) -> CO2 + NADPH(4-) + D-ribulose 5-phosphate(2-)  (cytosol)
   Genes: HGFPPMCE_02776
   Rhea 10116

11. ribulose 5-phosphate 3-epimerase (RPE), EC 5.1.3.1
   D-ribulose 5-phosphate(2-) <-> D-xylulose 5-phosphate(2-)  (cytosol)
   Genes: HGFPPMCE_04337
   Rhea 13677

12. ribose-5-phosphate isomerase (RPI), EC 5.3.1.6
   D-ribofuranose 5-phosphate(2-) <-> D-ribulose 5-phosphate(2-)  (cytosol)
   Genes: HGFPPMCE_03892